Automatically generated from KEGG database (eljungqvist/eciGEL), a genome-scale metabolic model of an organism or community that the file does not name: subsystems with one or two reactions (part 1 of 2)

Alanine, aspartate and glutamate metabolism, Nitrogen metabolism
- NADPH + 2-Oxoglutarate + L-Glutamine + H+ → NADP+ + 2 L-Glutamate in the cytosol. L-glutamate:NADP+ oxidoreductase (transaminating) (EC 1.4.1.13), encoded by IB49_17540 and IB49_12970. Included by getKEGGModelForOrganism (using HMMs)

Pyruvate metabolism, Methane metabolism, Carbon fixation pathways in prokaryotes
- H2O + ATP + Pyruvate → Orthophosphate + AMP + Phosphoenolpyruvate + 2 H+ in the cytosol. ATP:pyruvate,water phosphotransferase (EC 2.7.9.2), encoded by IB49_15255. Included by getKEGGModelForOrganism (using HMMs)

Glycolysis / Gluconeogenesis, Purine metabolism, Pyruvate metabolism
- ATP + Pyruvate → ADP + Phosphoenolpyruvate + H+ in the cytosol. ATP:pyruvate 2-O-phosphotransferase (EC 2.7.1.40), encoded by IB49_05580. Included by getKEGGModelForOrganism (using HMMs)
- ADP + Phosphoenolpyruvate + H+ → ATP + Pyruvate in the cytosol. ATP:pyruvate 2-O-phosphotransferase (reversible) (EC 2.7.1.40), encoded by IB49_05580. Included by getKEGGModelForOrganism (using HMMs)

Pyruvate metabolism, Carbon fixation in photosynthetic organisms, Carbon fixation pathways in prokaryotes
- ATP + Orthophosphate + Pyruvate → Diphosphate + AMP + Phosphoenolpyruvate + H+ in the cytosol. ATP:pyruvate,phosphate phosphotransferase (EC 2.7.9.1), encoded by IB49_15255. Included by getKEGGModelForOrganism (using HMMs)

Pyruvate metabolism, Carbon fixation in photosynthetic organisms
- NAD+ + (S)-Malate → NADH + CO2 + Pyruvate in the cytosol. (S)-malate:NAD+ oxidoreductase (decarboxylating) (EC 1.1.1.38, 1.1.1.39), encoded by IB49_18025. Included by getKEGGModelForOrganism (using HMMs)
- NAD+ + (S)-Malate → NADH + CO2 + Pyruvate in the cytosol. (S)-malate:NAD+ oxidoreductase (decarboxylating) (EC 1.1.1.38, 1.1.1.39), encoded by IB49_17590. Included by getKEGGModelForOrganism (using HMMs)

Valine, leucine and isoleucine biosynthesis, Butanoate metabolism, C5-Branched dibasic acid metabolism, Pantothenate and CoA biosynthesis
- CO2 + (S)-2-Acetolactate → 2 Pyruvate + H+ in the cytosol. pyruvate:pyruvate acetaldehydetransferase (decarboxylating); (EC 2.2.1.6), encoded by IB49_05185 and IB49_05180. Included by getKEGGModelForOrganism (using HMMs)
- 2 Pyruvate + H+ → CO2 + (S)-2-Acetolactate in the cytosol. pyruvate:pyruvate acetaldehydetransferase (decarboxylating); (reversible) (EC 2.2.1.6), encoded by IB49_05185 and IB49_05180. Included by getKEGGModelForOrganism (using HMMs)

Phenylalanine metabolism, Benzoate degradation, Pyruvate metabolism, Dioxin degradation, Xylene degradation
- NAD+ + CoA + Acetaldehyde → NADH + Acetyl-CoA + H+ in the cytosol. acetaldehyde:NAD+ oxidoreductase (CoA-acetylating) (EC 1.2.1.10), encoded by IB49_02205. Included by getKEGGModelForOrganism (using HMMs)

Arginine biosynthesis, Alanine, aspartate and glutamate metabolism, D-Glutamine and D-glutamate metabolism, Nitrogen metabolism
- H2O + NADP+ + L-Glutamate → NADPH + Ammonia + 2-Oxoglutarate + 2 H+ in the cytosol. L-glutamate:NADP+ oxidoreductase (deaminating) (EC 1.4.1.3, 1.4.1.4, 1.4.1.13), encoded by IB49_02960. Included by getKEGGModelForOrganism (using HMMs)
- NADPH + Ammonia + 2-Oxoglutarate + 2 H+ → H2O + NADP+ + L-Glutamate in the cytosol. L-glutamate:NADP+ oxidoreductase (deaminating) (reversible) (EC 1.4.1.3, 1.4.1.4, 1.4.1.13), encoded by IB49_02960. Included by getKEGGModelForOrganism (using HMMs)

Arginine biosynthesis, Alanine, aspartate and glutamate metabolism, Glyoxylate and dicarboxylate metabolism, Nitrogen metabolism
- ATP + Ammonia + L-Glutamate → ADP + Orthophosphate + L-Glutamine in the cytosol. L-Glutamate:ammonia ligase (ADP-forming) (EC 6.3.1.2), encoded by IB49_16875. Included by getKEGGModelForOrganism (using HMMs)
- ATP + Ammonia + L-Glutamate → ADP + Orthophosphate + L-Glutamine in the cytosol. L-Glutamate:ammonia ligase (ADP-forming) (EC 6.3.1.2), encoded by IB49_00155. Included by getKEGGModelForOrganism (using HMMs)

Arginine biosynthesis, Alanine, aspartate and glutamate metabolism, D-Glutamine and D-glutamate metabolism
- H2O + L-Glutamine → Ammonia + L-Glutamate + H+ in the cytosol. L-glutamine amidohydrolase (EC 1.4.1.13, 1.4.1.14, 1.4.7.1, 3.5.1.2), encoded by IB49_02335 and IB49_11725. Included by getKEGGModelForOrganism (using HMMs)

Glutathione metabolism, Carbon fixation pathways in prokaryotes
- NADP+ + Isocitrate → NADPH + CO2 + 2-Oxoglutarate in the cytosol. Isocitrate:NADP+ oxidoreductase (decarboxylating), encoded by IB49_09780.

Lysine biosynthesis, Pyruvate metabolism
- H2O + Acetyl-CoA + 2-Oxoglutarate → CoA + H+ + (R)-2-Hydroxybutane-1,2,4-tricarboxylate in the cytosol. acetyl-CoA:2-oxoglutarate C-acetyltransferase (thioester-hydrolysing, carboxymethyl forming) (EC 2.3.3.14), encoded by IB49_05170. Included by getKEGGModelForOrganism (using HMMs)

Pentose and glucuronate interconversions, Ascorbate and aldarate metabolism, Amino sugar and nucleotide sugar metabolism
- H2O + 2 NAD+ + UDP-glucose → 2 NADH + 3 H+ + UDP-glucuronate in the cytosol. UDP-glucose:NAD+ 6-oxidoreductase (EC 1.1.1.22), encoded by IB49_14525. Included by getKEGGModelForOrganism (using HMMs)
- H2O + 2 NAD+ + UDP-glucose → 2 NADH + 3 H+ + UDP-glucuronate in the cytosol. UDP-glucose:NAD+ 6-oxidoreductase (EC 1.1.1.22), encoded by IB49_09145. Included by getKEGGModelForOrganism (using HMMs)

Pyrimidine metabolism, Starch and sucrose metabolism
- H2O + UDP-glucose → 2 H+ + D-Glucose 1-phosphate + UMP in the cytosol. UDP-glucose glucophosphohydrolase (EC 3.6.1.8, 3.6.1.9, 3.6.1.45), encoded by IB49_10460. Included by getKEGGModelForOrganism (using HMMs)

Pentose and glucuronate interconversions, Galactose metabolism, Starch and sucrose metabolism, Amino sugar and nucleotide sugar metabolism, Glycerolipid metabolism
- UTP + H+ + D-Glucose 1-phosphate → Diphosphate + UDP-glucose in the cytosol. UTP:alpha-D-glucose-1-phosphate uridylyltransferase (EC 2.7.7.9, 2.7.7.64), encoded by IB49_08890. Included by getKEGGModelForOrganism (using HMMs)
- UTP + H+ + D-Glucose 1-phosphate → Diphosphate + UDP-glucose in the cytosol. UTP:alpha-D-glucose-1-phosphate uridylyltransferase (EC 2.7.7.9, 2.7.7.64), encoded by IB49_09155. Included by getKEGGModelForOrganism (using HMMs)

Starch and sucrose metabolism, Streptomycin biosynthesis, Neomycin, kanamycin and gentamicin biosynthesis
- ATP + D-Glucose → ADP + H+ + D-Glucose 6-phosphate in the cytosol. ATP:D-glucose 6-phosphotransferase (EC 2.7.1.1, 2.7.1.2), encoded by IB49_04020. Included by getKEGGModelForOrganism (using HMMs)
- ATP + D-Glucose → ADP + H+ + D-Glucose 6-phosphate in the cytosol. ATP:D-glucose 6-phosphotransferase (EC 2.7.1.1, 2.7.1.2), encoded by IB49_03915. Included by getKEGGModelForOrganism (using HMMs)

Glycolysis / Gluconeogenesis, Citrate cycle (TCA cycle), Pyruvate metabolism, Carbon fixation in photosynthetic organisms
- ATP + Oxaloacetate → ADP + CO2 + Phosphoenolpyruvate in the cytosol. ATP:oxaloacetate carboxy-lyase (transphosphorylating;phosphoenolpyruvate-forming) (EC 4.1.1.49), encoded by IB49_06130. Included by getKEGGModelForOrganism (using HMMs)

Citrate cycle (TCA cycle), Glyoxylate and dicarboxylate metabolism
- H2O + Acetyl-CoA + Oxaloacetate → CoA + H+ + Citrate in the cytosol. acetyl-CoA:oxaloacetate C-acetyltransferase (thioester-hydrolysing) (EC 2.3.3.1, 2.3.3.3, 2.3.3.16), encoded by IB49_05565. Included by getKEGGModelForOrganism (using HMMs)

Alanine, aspartate and glutamate metabolism, Taurine and hypotaurine metabolism
- H2O + NAD+ + L-Alanine → NADH + Ammonia + Pyruvate + 2 H+ in the cytosol. L-alanine:NAD+ oxidoreductase (deaminating) (EC 1.4.1.1), encoded by IB49_05645. Included by getKEGGModelForOrganism (using HMMs)
- H2O + NAD+ + L-Alanine → NADH + Ammonia + Pyruvate + 2 H+ in the cytosol. L-alanine:NAD+ oxidoreductase (deaminating) (EC 1.4.1.1), encoded by IB49_14860. Included by getKEGGModelForOrganism (using HMMs)

Riboflavin metabolism, Folate biosynthesis
- 3 H2O + GTP → Diphosphate + Formate + 2 H+ + 2,5-Diamino-6-(5-phospho-D-ribosylamino)pyrimidin-4(3H)-one in the cytosol. GTP 7,8-8,9-dihydrolase (diphosphate-forming) (EC 3.5.4.25), encoded by IB49_03265. Included by getKEGGModelForOrganism (using HMMs)

Lysine degradation, Tropane, piperidine and pyridine alkaloid biosynthesis
- L-Lysine + H+ → CO2 + Cadaverine in the cytosol. L-lysine carboxy-lyase (cadaverine-forming) (EC 4.1.1.18), encoded by IB49_15600. Included by getKEGGModelForOrganism (using HMMs)
- CO2 + Cadaverine → L-Lysine + H+ in the cytosol. L-lysine carboxy-lyase (cadaverine-forming) (reversible) (EC 4.1.1.18), encoded by IB49_15600. Included by getKEGGModelForOrganism (using HMMs)

Pyruvate metabolism, Glyoxylate and dicarboxylate metabolism
- H2O + Acetyl-CoA + Glyoxylate → CoA + H+ + (S)-Malate in the cytosol. acetyl-CoA:glyoxylate C-acetyltransferase (thioester-hydrolysing, carboxymethyl-forming); (EC 2.3.3.9), encoded by IB49_18020. Included by getKEGGModelForOrganism (using HMMs)

Alanine, aspartate and glutamate metabolism, Cyanoamino acid metabolism
- H2O + L-Asparagine → Ammonia + L-Aspartate + H+ in the cytosol. L-asparagine amidohydrolase (EC 3.5.1.1, 3.5.1.38, 3.5.5.4), encoded by IB49_02950. Included by getKEGGModelForOrganism (using HMMs)
- H2O + L-Asparagine → Ammonia + L-Aspartate + H+ in the cytosol. L-asparagine amidohydrolase (EC 3.5.1.1, 3.5.1.38, 3.5.5.4), encoded by IB49_12715. Included by getKEGGModelForOrganism (using HMMs)

beta-Alanine metabolism, Pantothenate and CoA biosynthesis
- L-Aspartate + H+ → CO2 + beta-Alanine in the cytosol. L-aspartate 1-carboxy-lyase (beta-alanine-forming) (EC 4.1.1.11, 4.1.1.15), encoded by IB49_02650. Included by getKEGGModelForOrganism (using HMMs)
- ATP + beta-Alanine + (R)-Pantoate → Diphosphate + AMP + H+ + Pantothenate in the cytosol. (R)-Pantoate:beta-alanine ligase (AMP-forming) (EC 6.3.2.1), encoded by IB49_02655. Included by getKEGGModelForOrganism (using HMMs)

Purine metabolism, Sulfur metabolism
- ATP + Adenylyl sulfate → ADP + 3'-Phosphoadenylyl sulfate + H+ in the cytosol. ATP:adenylylsulfate 3'-phosphotransferase (EC 2.7.1.25), encoded by IB49_12595. Included by getKEGGModelForOrganism (using HMMs)

Arginine biosynthesis, Arginine and proline metabolism
- H2O + L-Arginine → L-Ornithine + Urea in the cytosol. L-Arginine amidinohydrolase (EC 3.5.3.1), encoded by IB49_11090. Included by getKEGGModelForOrganism (using HMMs)

Glycine, serine and threonine metabolism, Methane metabolism
- H2O + O-Phospho-L-serine → Orthophosphate + L-Serine in the cytosol. O-phospho-L-serine phosphohydrolase (EC 3.1.3.3), encoded by IB49_17740. Included by getKEGGModelForOrganism (using HMMs)

Chloroalkane and chloroalkene degradation, Methane metabolism
- H2O + 2 Formaldehyde → Formate + H+ + Methanol in the cytosol. formaldehyde:formaldehyde oxidoreductase (EC 1.2.98.1), encoded by IB49_13915. Included by getKEGGModelForOrganism (using HMMs)

Glycolysis / Gluconeogenesis, Methane metabolism
- 2-Phospho-D-glycerate → H2O + Phosphoenolpyruvate in the cytosol. 2-phospho-D-glycerate hydro-lyase (phosphoenolpyruvate-forming) (EC 4.2.1.11), encoded by IB49_07350. Included by getKEGGModelForOrganism (using HMMs)
- H2O + Phosphoenolpyruvate → 2-Phospho-D-glycerate in the cytosol. 2-phospho-D-glycerate hydro-lyase (phosphoenolpyruvate-forming) (reversible) (EC 4.2.1.11), encoded by IB49_07350. Included by getKEGGModelForOrganism (using HMMs)

Phenylalanine metabolism, Phenylalanine, tyrosine and tryptophan biosynthesis
- H2O + NAD+ + L-Phenylalanine → NADH + Ammonia + 2 H+ + Phenylpyruvate in the cytosol. L-phenylalanine:NAD+ oxidoreductase (deaminating) (EC 1.4.1.20), encoded by IB49_03695. Included by getKEGGModelForOrganism (using HMMs)

beta-Alanine metabolism, Inositol phosphate metabolism, Propanoate metabolism
- NADP+ + CoA + 3-Oxopropanoate → NADPH + CO2 + Acetyl-CoA in the cytosol. 3-Oxopropanoate:NADP+ oxidoreductase (decarboxylating, CoA-acetylating) (EC 1.2.1.18), encoded by IB49_01755. Included by getKEGGModelForOrganism (using HMMs)
- NADPH + CO2 + Acetyl-CoA → NADP+ + CoA + 3-Oxopropanoate in the cytosol. 3-Oxopropanoate:NADP+ oxidoreductase (decarboxylating, CoA-acetylating) (reversible) (EC 1.2.1.18), encoded by IB49_01755. Included by getKEGGModelForOrganism (using HMMs)

Alanine, aspartate and glutamate metabolism, Arginine and proline metabolism
- 2 H2O + NADP+ + (S)-1-Pyrroline-5-carboxylate → NADPH + L-Glutamate + H+ in the cytosol. (S)-1-pyrroline-5-carboxylate:NADP+ oxidoreductase (EC 1.2.1.88), encoded by IB49_11230. Included by getKEGGModelForOrganism (using HMMs)

Alanine, aspartate and glutamate metabolism, Tyrosine metabolism, Butanoate metabolism, Nicotinate and nicotinamide metabolism
- H2O + NADP+ + Succinate semialdehyde → NADPH + Succinate + 2 H+ in the cytosol. succinate-semialdehyde:NADP+ oxidoreductase (EC 1.2.1.16, 1.2.1.79), encoded by IB49_05715. Included by getKEGGModelForOrganism (using HMMs)

Fatty acid biosynthesis, Aflatoxin biosynthesis, Pyruvate metabolism, Propanoate metabolism, Carbon fixation pathways in prokaryotes
- ATP + Acetyl-CoA + HCO3- → ADP + Orthophosphate + H+ + Malonyl-CoA in the cytosol. acetyl-CoA:carbon-dioxide ligase (ADP-forming) (EC 6.4.1.2), encoded by IB49_18360 and IB49_03790 and IB49_05590 and IB49_05595 and IB49_03530 and IB49_03795. Included by getKEGGModelForOrganism (using HMMs)

Alanine, aspartate and glutamate metabolism, Amino sugar and nucleotide sugar metabolism
- L-Glutamine + D-Fructose 6-phosphate → L-Glutamate + H+ + D-Glucosamine 6-phosphate in the cytosol. L-glutamine:D-fructose-6-phosphate isomerase (deaminating); (EC 2.6.1.16), encoded by IB49_11120. Included by getKEGGModelForOrganism (using HMMs)

Arginine biosynthesis, Atrazine degradation
- ATP + Urea + HCO3- → ADP + Orthophosphate + H+ + Urea-1-carboxylate in the cytosol. Urea:carbon-dioxide ligase (ADP-forming) (EC 6.3.4.6), encoded by IB49_18360. Included by getKEGGModelForOrganism (using HMMs)
- ADP + Orthophosphate + H+ + Urea-1-carboxylate → ATP + Urea + HCO3- in the cytosol. Urea:carbon-dioxide ligase (ADP-forming) (reversible) (EC 6.3.4.6), encoded by IB49_18360. Included by getKEGGModelForOrganism (using HMMs)

Galactose metabolism, Starch and sucrose metabolism
- H2O + Sucrose → D-Glucose + D-Fructose in the cytosol. sucrose glucohydrolase (EC 3.2.1.10, 3.2.1.20, 3.2.1.26, 3.2.1.48), encoded by IB49_13340. Included by getKEGGModelForOrganism (using HMMs)
- H2O + Sucrose → D-Glucose + D-Fructose in the cytosol. sucrose glucohydrolase (EC 3.2.1.10, 3.2.1.20, 3.2.1.26, 3.2.1.48), encoded by IB49_09760. Included by getKEGGModelForOrganism (using HMMs)

Glycine, serine and threonine metabolism, Porphyrin and chlorophyll metabolism
- Glycine + H+ + Succinyl-CoA → CoA + CO2 + 5-Aminolevulinate in the cytosol. succinyl-CoA:glycine C-succinyltransferase (decarboxylating) (EC 2.3.1.37), encoded by IB49_02360. Included by getKEGGModelForOrganism (using HMMs)
- CoA + CO2 + 5-Aminolevulinate → Glycine + H+ + Succinyl-CoA in the cytosol. succinyl-CoA:glycine C-succinyltransferase (decarboxylating) (reversible) (EC 2.3.1.37), encoded by IB49_02360. Included by getKEGGModelForOrganism (using HMMs)

beta-Alanine metabolism
- H2O + NAD+ + 3-Aminopropanal → NADH + 2 H+ + beta-Alanine in the cytosol. 3-aminopropanal:NAD+ oxidoreductase (EC 1.2.1.3, 1.2.1.5, 1.2.1.19), encoded by IB49_05715. Included by getKEGGModelForOrganism (using HMMs)

Pyrimidine metabolism, beta-Alanine metabolism, Pantothenate and CoA biosynthesis
- H2O + H+ + 3-Ureidopropionate → CO2 + Ammonia + beta-Alanine in the cytosol. 3-ureidopropanoate amidohydrolase (EC 3.5.1.6), encoded by IB49_08770. Included by getKEGGModelForOrganism (using HMMs)

Propanoate metabolism, Carbon fixation pathways in prokaryotes
- NADPH + H+ + Propenoyl-CoA → NADP+ + Propanoyl-CoA in the cytosol. propanoyl-CoA:NADP+ 2-oxidoreductase; (EC 1.3.1.84, 1.3.1.-), encoded by IB49_17530. Included by getKEGGModelForOrganism (using HMMs)

Glycine, serine and threonine metabolism, Cyanoamino acid metabolism, Glyoxylate and dicarboxylate metabolism, One carbon pool by folate, Methane metabolism
- H2O + Glycine + 5,10-Methylenetetrahydrofolate → L-Serine + Tetrahydrofolate in the cytosol. 5,10-Methylenetetrahydrofolate:glycine hydroxymethyltransferase (EC 2.1.2.1), encoded by IB49_09390. Included by getKEGGModelForOrganism (using HMMs)
- L-Serine + Tetrahydrofolate → H2O + Glycine + 5,10-Methylenetetrahydrofolate in the cytosol. 5,10-Methylenetetrahydrofolate:glycine hydroxymethyltransferase (reversible) (EC 2.1.2.1), encoded by IB49_09390. Included by getKEGGModelForOrganism (using HMMs)

Cysteine and methionine metabolism, One carbon pool by folate
- L-Homocysteine + 5-Methyltetrahydrofolate → L-Methionine + Tetrahydrofolate in the cytosol. 5-Methyltetrahydrofolate:L-homocysteine S-methyltransferase (EC 2.1.1.13), encoded by IB49_13855. Included by getKEGGModelForOrganism (using HMMs)
- L-Methionine + Tetrahydrofolate → L-Homocysteine + 5-Methyltetrahydrofolate in the cytosol. 5-Methyltetrahydrofolate:L-homocysteine S-methyltransferase (reversible) (EC 2.1.1.13), encoded by IB49_13855. Included by getKEGGModelForOrganism (using HMMs)

Phenazine biosynthesis, Aminobenzoate degradation, Biosynthesis of secondary metabolites - other antibiotics
- ATP + CoA + Anthranilate → Diphosphate + AMP + Anthraniloyl-CoA in the cytosol. Anthranilate:CoA ligase (AMP-forming) (EC 6.2.1.32), encoded by IB49_05765. Included by getKEGGModelForOrganism (using HMMs)
- Diphosphate + AMP + Anthraniloyl-CoA → ATP + CoA + Anthranilate in the cytosol. Anthranilate:CoA ligase (AMP-forming) (reversible) (EC 6.2.1.32), encoded by IB49_05765. Included by getKEGGModelForOrganism (using HMMs)

Glycine, serine and threonine metabolism, Valine, leucine and isoleucine biosynthesis
- L-Threonine → Ammonia + H+ + 2-Oxobutanoate in the cytosol. L-threonine ammonia-lyase (2-oxobutanoate-forming) (EC 4.3.1.19), encoded by IB49_00900. Included by getKEGGModelForOrganism (using HMMs)

Glycolysis / Gluconeogenesis, Fructose and mannose metabolism, Inositol phosphate metabolism, Carbon fixation in photosynthetic organisms
- D-Glyceraldehyde 3-phosphate → Glycerone phosphate in the cytosol. D-glyceraldehyde-3-phosphate aldose-ketose-isomerase (EC 5.3.1.1), encoded by IB49_07360. Included by getKEGGModelForOrganism (using HMMs)
- Glycerone phosphate → D-Glyceraldehyde 3-phosphate in the cytosol. D-glyceraldehyde-3-phosphate aldose-ketose-isomerase (reversible) (EC 5.3.1.1), encoded by IB49_07360. Included by getKEGGModelForOrganism (using HMMs)

Valine, leucine and isoleucine degradation, Valine, leucine and isoleucine biosynthesis
- H2O + NAD+ + L-Leucine → NADH + Ammonia + 2 H+ + 4-Methyl-2-oxopentanoate in the cytosol. L-leucine:NAD+ oxidoreductase (deaminating) (EC 1.4.1.9), encoded by IB49_03695. Included by getKEGGModelForOrganism (using HMMs)
- H2O + NAD+ + L-Valine → NADH + Ammonia + 2 H+ + 3-Methyl-2-oxobutanoic acid in the cytosol. L-valine:NAD+ oxidoreductase(deaminating) (EC 1.4.1.9, 1.4.1.23), encoded by IB49_03695. Included by getKEGGModelForOrganism (using HMMs)

D-Alanine metabolism, Peptidoglycan biosynthesis
- ATP + 2 D-Alanine → ADP + Orthophosphate + H+ + D-Alanyl-D-alanine in the cytosol. D-alanine:D-alanine ligase (ADP-forming) (EC 6.3.2.4), encoded by IB49_11375. Included by getKEGGModelForOrganism (using HMMs)

Glycolysis / Gluconeogenesis, Citrate cycle (TCA cycle), Pyruvate metabolism, Butanoate metabolism, Methane metabolism, Carbon fixation pathways in prokaryotes
- CoA + Pyruvate + 2 Oxidized ferredoxin → CO2 + Acetyl-CoA + H+ + 2 Reduced ferredoxin in the cytosol. pyruvate:ferredoxin 2-oxidoreductase (CoA-acetylating) (EC 1.2.7.1, 1.2.7.11), encoded by IB49_16750. Included by getKEGGModelForOrganism (using HMMs)
- CoA + Pyruvate + 2 Oxidized ferredoxin → CO2 + Acetyl-CoA + H+ + 2 Reduced ferredoxin in the cytosol. pyruvate:ferredoxin 2-oxidoreductase (CoA-acetylating) (EC 1.2.7.1, 1.2.7.11), encoded by IB49_16755. Included by getKEGGModelForOrganism (using HMMs)

Citrate cycle (TCA cycle), Carbon fixation pathways in prokaryotes
- CoA + 2-Oxoglutarate + 2 Oxidized ferredoxin → CO2 + H+ + Succinyl-CoA + 2 Reduced ferredoxin in the cytosol. 2-oxoglutarate:ferredoxin oxidoreductase (decarboxylating) (EC 1.2.7.3, 1.2.7.11), encoded by IB49_16750. Included by getKEGGModelForOrganism (using HMMs)
- CoA + 2-Oxoglutarate + 2 Oxidized ferredoxin → CO2 + H+ + Succinyl-CoA + 2 Reduced ferredoxin in the cytosol. 2-oxoglutarate:ferredoxin oxidoreductase (decarboxylating) (EC 1.2.7.3, 1.2.7.11), encoded by IB49_16755. Included by getKEGGModelForOrganism (using HMMs)